Pathway: Metabolic pathways - Colias croceus (clouded yellow) (part 1 of 9)
KEGG pathway ccrc01100
Organism: Colias croceus (clouded yellow) (Eukaryotes > Animals > Insects > Lepidoptera)
Derived from the reference map by orthology, which does not show that the pathway is active here.
Class: Pathway map

[Fatty acid biosynthesis, elongation (module M00083, complete in this genome)]
1. Acetyl-[acyl-carrier protein] + Malonyl-[acyl-carrier protein] <=> Acetoacetyl-[acp]. Acetyl-[acyl-carrier protein] + Malonyl-[acyl-carrier protein] <=> Acetoacetyl-[acp] + CO2 + Acyl-carrier protein (R04355, EC 2.3.1.179, 2.3.1.85). Catalysed by fatty acid synthase, animal type: FASN1 (123694608), 123700013, 123700408, FASN3 (123700596); 3-oxoacyl-[acyl-carrier-protein] synthase II: 123690970.
2. Acetoacetyl-[acp] <=> (3R)-3-Hydroxybutanoyl-[acyl-carrier protein]. (3R)-3-Hydroxybutanoyl-[acyl-carrier protein] + NADP+ <=> Acetoacetyl-[acp] + NADPH + H+ (R04533, EC 2.3.1.85). Catalysed by fatty acid synthase, animal type: FASN1, 123700013, 123700408, FASN3.
3. (3R)-3-Hydroxybutanoyl-[acyl-carrier protein] <=> But-2-enoyl-[acyl-carrier protein]. (3R)-3-Hydroxybutanoyl-[acyl-carrier protein] <=> But-2-enoyl-[acyl-carrier protein] + H2O (R04428, EC 2.3.1.85). Catalysed by fatty acid synthase, animal type: FASN1, 123700013, 123700408, FASN3.
4. But-2-enoyl-[acyl-carrier protein] <=> Butyryl-[acp]. Butyryl-[acp] + NADP+ <=> But-2-enoyl-[acyl-carrier protein] + NADPH + H+ (R04430, EC 2.3.1.85, 1.3.1.-). Catalysed by fatty acid synthase, animal type: FASN1, 123700013, 123700408, FASN3; mitochondrial enoyl-[acyl-carrier protein] reductase / trans-2-enoyl-CoA reductase: 123697864.
5. Butyryl-[acp] + Malonyl-[acyl-carrier protein] <=> 3-Oxohexanoyl-[acp]. Butyryl-[acp] + Malonyl-[acyl-carrier protein] <=> 3-Oxohexanoyl-[acp] + CO2 + Acyl-carrier protein (R04952, EC 2.3.1.179, 2.3.1.85). Catalysed by fatty acid synthase, animal type: FASN1, 123700013, 123700408, FASN3; 3-oxoacyl-[acyl-carrier-protein] synthase II: 123690970.
6. 3-Oxohexanoyl-[acp] <=> (3R)-3-Hydroxyhexanoyl-[acyl-carrier protein]. (3R)-3-Hydroxyhexanoyl-[acyl-carrier protein] + NADP+ <=> 3-Oxohexanoyl-[acp] + NADPH + H+ (R04953, EC 2.3.1.85). Catalysed by fatty acid synthase, animal type: FASN1, 123700013, 123700408, FASN3.
7. (3R)-3-Hydroxyhexanoyl-[acyl-carrier protein] <=> trans-Hex-2-enoyl-[acp]. (3R)-3-Hydroxyhexanoyl-[acyl-carrier protein] <=> trans-Hex-2-enoyl-[acp] + H2O (R04954, EC 2.3.1.85). Catalysed by fatty acid synthase, animal type: FASN1, 123700013, 123700408, FASN3.
8. trans-Hex-2-enoyl-[acp] <=> Hexanoyl-[acp]. Hexanoyl-[acp] + NADP+ <=> trans-Hex-2-enoyl-[acp] + NADPH + H+ (R04956, EC 2.3.1.85, 1.3.1.-). Catalysed by fatty acid synthase, animal type: FASN1, 123700013, 123700408, FASN3; mitochondrial enoyl-[acyl-carrier protein] reductase / trans-2-enoyl-CoA reductase: 123697864.
9. Hexanoyl-[acp] + Malonyl-[acyl-carrier protein] <=> 3-Oxooctanoyl-[acp]. Hexanoyl-[acp] + Malonyl-[acyl-carrier protein] <=> 3-Oxooctanoyl-[acp] + CO2 + Acyl-carrier protein (R04957, EC 2.3.1.179, 2.3.1.85). Catalysed by fatty acid synthase, animal type: FASN1, 123700013, 123700408, FASN3; 3-oxoacyl-[acyl-carrier-protein] synthase II: 123690970.
10. 3-Oxooctanoyl-[acp] <=> (3R)-3-Hydroxyoctanoyl-[acyl-carrier protein]. (3R)-3-Hydroxyoctanoyl-[acyl-carrier protein] + NADP+ <=> 3-Oxooctanoyl-[acp] + NADPH + H+ (R04536, EC 2.3.1.85). Catalysed by fatty acid synthase, animal type: FASN1, 123700013, 123700408, FASN3.
11. (3R)-3-Hydroxyoctanoyl-[acyl-carrier protein] <=> trans-Oct-2-enoyl-[acp]. (3R)-3-Hydroxyoctanoyl-[acyl-carrier protein] <=> trans-Oct-2-enoyl-[acp] + H2O (R04537, EC 2.3.1.85). Catalysed by fatty acid synthase, animal type: FASN1, 123700013, 123700408, FASN3.
12. trans-Oct-2-enoyl-[acp] <=> Octanoyl-[acp]. Octanoyl-[acp] + NADP+ <=> trans-Oct-2-enoyl-[acp] + NADPH + H+ (R04959, EC 2.3.1.85, 1.3.1.-). Catalysed by fatty acid synthase, animal type: FASN1, 123700013, 123700408, FASN3; mitochondrial enoyl-[acyl-carrier protein] reductase / trans-2-enoyl-CoA reductase: 123697864.
13. Octanoyl-[acp] + Malonyl-[acyl-carrier protein] <=> 3-Oxodecanoyl-[acp]. Octanoyl-[acp] + Malonyl-[acyl-carrier protein] <=> 3-Oxodecanoyl-[acp] + CO2 + Acyl-carrier protein (R04960, EC 2.3.1.179, 2.3.1.85). Catalysed by fatty acid synthase, animal type: FASN1, 123700013, 123700408, FASN3; 3-oxoacyl-[acyl-carrier-protein] synthase II: 123690970.
14. 3-Oxodecanoyl-[acp] <=> (3R)-3-Hydroxydecanoyl-[acyl-carrier protein]. (3R)-3-Hydroxydecanoyl-[acyl-carrier protein] + NADP+ <=> 3-Oxodecanoyl-[acp] + NADPH (R04534, EC 2.3.1.85). Catalysed by fatty acid synthase, animal type: FASN1, 123700013, 123700408, FASN3.
15. (3R)-3-Hydroxydecanoyl-[acyl-carrier protein] <=> trans-Dec-2-enoyl-[acp]. (3R)-3-Hydroxydecanoyl-[acyl-carrier protein] <=> trans-Dec-2-enoyl-[acp] + H2O (R04535, EC 2.3.1.85). Catalysed by fatty acid synthase, animal type: FASN1, 123700013, 123700408, FASN3.
16. trans-Dec-2-enoyl-[acp] <=> Decanoyl-[acp]. Decanoyl-[acp] + NADP+ <=> trans-Dec-2-enoyl-[acp] + NADPH + H+ (R04962, EC 2.3.1.85, 1.3.1.-). Catalysed by fatty acid synthase, animal type: FASN1, 123700013, 123700408, FASN3; mitochondrial enoyl-[acyl-carrier protein] reductase / trans-2-enoyl-CoA reductase: 123697864.
17. Decanoyl-[acp] + Malonyl-[acyl-carrier protein] <=> 3-Oxododecanoyl-[acp]. Decanoyl-[acp] + Malonyl-[acyl-carrier protein] <=> 3-Oxododecanoyl-[acp] + CO2 + Acyl-carrier protein (R04963, EC 2.3.1.179, 2.3.1.85). Catalysed by fatty acid synthase, animal type: FASN1, 123700013, 123700408, FASN3; 3-oxoacyl-[acyl-carrier-protein] synthase II: 123690970.
18. 3-Oxododecanoyl-[acp] <=> (3R)-3-Hydroxydodecanoyl-[acyl-carrier protein]. (3R)-3-Hydroxydodecanoyl-[acyl-carrier protein] + NADP+ <=> 3-Oxododecanoyl-[acp] + NADPH + H+ (R04964, EC 2.3.1.85). Catalysed by fatty acid synthase, animal type: FASN1, 123700013, 123700408, FASN3.
19. (3R)-3-Hydroxydodecanoyl-[acyl-carrier protein] <=> trans-Dodec-2-enoyl-[acp]. (3R)-3-Hydroxydodecanoyl-[acyl-carrier protein] <=> trans-Dodec-2-enoyl-[acp] + H2O (R04965, EC 2.3.1.85). Catalysed by fatty acid synthase, animal type: FASN1, 123700013, 123700408, FASN3.
20. trans-Dodec-2-enoyl-[acp] <=> Dodecanoyl-[acyl-carrier protein]. Dodecanoyl-[acyl-carrier protein] + NADP+ <=> trans-Dodec-2-enoyl-[acp] + NADPH + H+ (R04725, EC 2.3.1.85, 1.3.1.-). Catalysed by fatty acid synthase, animal type: FASN1, 123700013, 123700408, FASN3; mitochondrial enoyl-[acyl-carrier protein] reductase / trans-2-enoyl-CoA reductase: 123697864.
21. Dodecanoyl-[acyl-carrier protein] + Malonyl-[acyl-carrier protein] <=> 3-Oxotetradecanoyl-[acp]. Dodecanoyl-[acyl-carrier protein] + Malonyl-[acyl-carrier protein] <=> 3-Oxotetradecanoyl-[acp] + CO2 + Acyl-carrier protein (R04726, EC 2.3.1.179, 2.3.1.85). Catalysed by fatty acid synthase, animal type: FASN1, 123700013, 123700408, FASN3; 3-oxoacyl-[acyl-carrier-protein] synthase II: 123690970.
22. 3-Oxotetradecanoyl-[acp] <=> (3R)-3-Hydroxytetradecanoyl-[acyl-carrier protein]. (3R)-3-Hydroxytetradecanoyl-[acyl-carrier protein] + NADP+ <=> 3-Oxotetradecanoyl-[acp] + NADPH + H+ (R04566, EC 2.3.1.85). Catalysed by fatty acid synthase, animal type: FASN1, 123700013, 123700408, FASN3.
23. (3R)-3-Hydroxytetradecanoyl-[acyl-carrier protein] <=> trans-Tetradec-2-enoyl-[acp]. (3R)-3-Hydroxytetradecanoyl-[acyl-carrier protein] <=> trans-Tetradec-2-enoyl-[acp] + H2O (R04568, EC 2.3.1.85). Catalysed by fatty acid synthase, animal type: FASN1, 123700013, 123700408, FASN3.
24. trans-Tetradec-2-enoyl-[acp] <=> Tetradecanoyl-[acp]. Tetradecanoyl-[acp] + NADP+ <=> trans-Tetradec-2-enoyl-[acp] + NADPH + H+ (R04967, EC 2.3.1.85, 1.3.1.-). Catalysed by fatty acid synthase, animal type: FASN1, 123700013, 123700408, FASN3; mitochondrial enoyl-[acyl-carrier protein] reductase / trans-2-enoyl-CoA reductase: 123697864.
25. Tetradecanoyl-[acp] + Malonyl-[acyl-carrier protein] <=> 3-Oxohexadecanoyl-[acp]. Tetradecanoyl-[acp] + Malonyl-[acyl-carrier protein] <=> 3-Oxohexadecanoyl-[acp] + CO2 + Acyl-carrier protein (R04968, EC 2.3.1.179, 2.3.1.85). Catalysed by fatty acid synthase, animal type: FASN1, 123700013, 123700408, FASN3; 3-oxoacyl-[acyl-carrier-protein] synthase II: 123690970.
26. 3-Oxohexadecanoyl-[acp] <=> (3R)-3-Hydroxypalmitoyl-[acyl-carrier protein]. (3R)-3-Hydroxypalmitoyl-[acyl-carrier protein] + NADP+ <=> 3-Oxohexadecanoyl-[acp] + NADPH + H+ (R04543, EC 2.3.1.85). Catalysed by fatty acid synthase, animal type: FASN1, 123700013, 123700408, FASN3.
27. (3R)-3-Hydroxypalmitoyl-[acyl-carrier protein] <=> trans-Hexadec-2-enoyl-[acp]. (3R)-3-Hydroxypalmitoyl-[acyl-carrier protein] <=> trans-Hexadec-2-enoyl-[acp] + H2O (R04544, EC 2.3.1.85). Catalysed by fatty acid synthase, animal type: FASN1, 123700013, 123700408, FASN3.
28. trans-Hexadec-2-enoyl-[acp] <=> Hexadecanoyl-[acp]. Hexadecanoyl-[acp] + NADP+ <=> trans-Hexadec-2-enoyl-[acp] + NADPH + H+ (R04970, EC 2.3.1.85, 1.3.1.-). Catalysed by fatty acid synthase, animal type: FASN1, 123700013, 123700408, FASN3; mitochondrial enoyl-[acyl-carrier protein] reductase / trans-2-enoyl-CoA reductase: 123697864.

[beta-Oxidation (module M00087, complete in this genome)]
1. Palmitoyl-CoA <=> trans-Hexadec-2-enoyl-CoA. Palmitoyl-CoA + FAD <=> trans-Hexadec-2-enoyl-CoA + FADH2 (R01279, EC 1.3.3.6, 1.3.8.7, 1.3.8.9). Catalysed by acyl-CoA oxidase: 123690829, Acox3 (123691114), 123693776, 123693847, 123693852, 123694548, 123694871, 123704990; acyl-CoA dehydrogenase: Mcad (123705450); very long chain acyl-CoA dehydrogenase: Acadvl (123702246).
2. trans-Hexadec-2-enoyl-CoA <=> (S)-3-Hydroxyhexadecanoyl-CoA. (S)-3-Hydroxyhexadecanoyl-CoA <=> trans-Hexadec-2-enoyl-CoA + H2O (R04738, EC 4.2.1.17). Catalysed by enoyl-CoA hydratase: Echs1 (123695758); enoyl-CoA hydratase / long-chain 3-hydroxyacyl-CoA dehydrogenase: Mtpalpha (123706116).
3. (S)-3-Hydroxyhexadecanoyl-CoA <=> 3-Oxopalmitoyl-CoA. (S)-3-Hydroxyhexadecanoyl-CoA + NAD+ <=> 3-Oxopalmitoyl-CoA + NADH + H+ (R04737, EC 1.1.1.211, 1.1.1.35). Catalysed by 3-hydroxyacyl-CoA dehydrogenase: 123697929, 3HCD (123698145); enoyl-CoA hydratase / long-chain 3-hydroxyacyl-CoA dehydrogenase: Mtpalpha.
4. 3-Oxopalmitoyl-CoA <=> Tetradecanoyl-CoA + Acetyl-CoA. Tetradecanoyl-CoA + Acetyl-CoA <=> CoA + 3-Oxopalmitoyl-CoA (R03991, EC 2.3.1.16). Catalysed by acetyl-CoA acyltransferase 2: 123699090, 123699091, yip2 (123699095); acetyl-CoA acyltransferase: Mtpbeta (123701734).
5. Tetradecanoyl-CoA <=> trans-Tetradec-2-enoyl-CoA. Tetradecanoyl-CoA + FAD <=> trans-Tetradec-2-enoyl-CoA + FADH2 (R03990, EC 1.3.3.6, 1.3.8.7, 1.3.8.9). Catalysed by acyl-CoA oxidase: 123690829, Acox3, 123693776, 123693847, 123693852, 123694548, 123694871, 123704990; acyl-CoA dehydrogenase: Mcad; very long chain acyl-CoA dehydrogenase: Acadvl.
6. trans-Tetradec-2-enoyl-CoA <=> (S)-3-Hydroxytetradecanoyl-CoA. (S)-3-Hydroxytetradecanoyl-CoA <=> trans-Tetradec-2-enoyl-CoA + H2O (R04740, EC 4.2.1.17). Catalysed by enoyl-CoA hydratase: Echs1; enoyl-CoA hydratase / long-chain 3-hydroxyacyl-CoA dehydrogenase: Mtpalpha.
7. (S)-3-Hydroxytetradecanoyl-CoA <=> 3-Oxotetradecanoyl-CoA. (S)-3-Hydroxytetradecanoyl-CoA + NAD+ <=> 3-Oxotetradecanoyl-CoA + NADH (R04739, EC 1.1.1.211, 1.1.1.35). Catalysed by 3-hydroxyacyl-CoA dehydrogenase: 123697929, 3HCD; enoyl-CoA hydratase / long-chain 3-hydroxyacyl-CoA dehydrogenase: Mtpalpha.
8. 3-Oxotetradecanoyl-CoA <=> Lauroyl-CoA + Acetyl-CoA. Lauroyl-CoA + Acetyl-CoA <=> CoA + 3-Oxotetradecanoyl-CoA (R03858, EC 2.3.1.16). Catalysed by acetyl-CoA acyltransferase 2: 123699090, 123699091, yip2; acetyl-CoA acyltransferase: Mtpbeta.
9. Lauroyl-CoA <=> 2-trans-Dodecenoyl-CoA. Lauroyl-CoA + FAD <=> 2-trans-Dodecenoyl-CoA + FADH2 (R03857, EC 1.3.3.6, 1.3.8.7). Catalysed by acyl-CoA oxidase: 123690829, Acox3, 123693776, 123693847, 123693852, 123694548, 123694871, 123704990; acyl-CoA dehydrogenase: Mcad.
10. 2-trans-Dodecenoyl-CoA <=> (S)-3-Hydroxydodecanoyl-CoA. (S)-3-Hydroxydodecanoyl-CoA <=> 2-trans-Dodecenoyl-CoA + H2O (R04170, EC 4.2.1.17). Catalysed by enoyl-CoA hydratase: Echs1; enoyl-CoA hydratase / long-chain 3-hydroxyacyl-CoA dehydrogenase: Mtpalpha.
11. (S)-3-Hydroxydodecanoyl-CoA <=> 3-Oxododecanoyl-CoA. (S)-3-Hydroxydodecanoyl-CoA + NAD+ <=> 3-Oxododecanoyl-CoA + NADH + H+ (R04741, EC 1.1.1.211, 1.1.1.35). Catalysed by 3-hydroxyacyl-CoA dehydrogenase: 123697929, 3HCD; enoyl-CoA hydratase / long-chain 3-hydroxyacyl-CoA dehydrogenase: Mtpalpha.
12. 3-Oxododecanoyl-CoA <=> Decanoyl-CoA + Acetyl-CoA. Decanoyl-CoA + Acetyl-CoA <=> CoA + 3-Oxododecanoyl-CoA (R04742, EC 2.3.1.16). Catalysed by acetyl-CoA acyltransferase 2: 123699090, 123699091, yip2; acetyl-CoA acyltransferase: Mtpbeta.
13. Decanoyl-CoA <=> trans-Dec-2-enoyl-CoA. Decanoyl-CoA + FAD <=> trans-Dec-2-enoyl-CoA + FADH2 (R04754, EC 1.3.3.6, 1.3.8.7). Catalysed by acyl-CoA oxidase: 123690829, Acox3, 123693776, 123693847, 123693852, 123694548, 123694871, 123704990; acyl-CoA dehydrogenase: Mcad.
14. trans-Dec-2-enoyl-CoA <=> (S)-Hydroxydecanoyl-CoA. (S)-Hydroxydecanoyl-CoA <=> trans-Dec-2-enoyl-CoA + H2O (R04744, EC 4.2.1.17). Catalysed by enoyl-CoA hydratase: Echs1; enoyl-CoA hydratase / long-chain 3-hydroxyacyl-CoA dehydrogenase: Mtpalpha.
15. (S)-Hydroxydecanoyl-CoA <=> 3-Oxodecanoyl-CoA. (S)-Hydroxydecanoyl-CoA + NAD+ <=> 3-Oxodecanoyl-CoA + NADH + H+ (R04743, EC 1.1.1.211, 1.1.1.35). Catalysed by 3-hydroxyacyl-CoA dehydrogenase: 123697929, 3HCD; enoyl-CoA hydratase / long-chain 3-hydroxyacyl-CoA dehydrogenase: Mtpalpha.
16. 3-Oxodecanoyl-CoA <=> Octanoyl-CoA + Acetyl-CoA. Octanoyl-CoA + Acetyl-CoA <=> CoA + 3-Oxodecanoyl-CoA (R03778, EC 2.3.1.16). Catalysed by acetyl-CoA acyltransferase 2: 123699090, 123699091, yip2; acetyl-CoA acyltransferase: Mtpbeta.
17. Octanoyl-CoA <=> trans-Oct-2-enoyl-CoA. Octanoyl-CoA + FAD <=> trans-Oct-2-enoyl-CoA + FADH2 (R03777, EC 1.3.3.6, 1.3.8.7). Catalysed by acyl-CoA oxidase: 123690829, Acox3, 123693776, 123693847, 123693852, 123694548, 123694871, 123704990; acyl-CoA dehydrogenase: Mcad.
18. trans-Oct-2-enoyl-CoA <=> (S)-3-Hydroxyoctanoyl-CoA. (S)-3-Hydroxyoctanoyl-CoA <=> trans-Oct-2-enoyl-CoA + H2O (R04746, EC 4.2.1.17). Catalysed by enoyl-CoA hydratase: Echs1; enoyl-CoA hydratase / long-chain 3-hydroxyacyl-CoA dehydrogenase: Mtpalpha.
19. (S)-3-Hydroxyoctanoyl-CoA <=> 3-Oxooctanoyl-CoA. (S)-3-Hydroxyoctanoyl-CoA + NAD+ <=> 3-Oxooctanoyl-CoA + NADH + H+ (R04745, EC 1.1.1.211, 1.1.1.35). Catalysed by 3-hydroxyacyl-CoA dehydrogenase: 123697929, 3HCD; enoyl-CoA hydratase / long-chain 3-hydroxyacyl-CoA dehydrogenase: Mtpalpha.
20. 3-Oxooctanoyl-CoA <=> Hexanoyl-CoA + Acetyl-CoA. Hexanoyl-CoA + Acetyl-CoA <=> CoA + 3-Oxooctanoyl-CoA (R04747, EC 2.3.1.16). Catalysed by acetyl-CoA acyltransferase 2: 123699090, 123699091, yip2; acetyl-CoA acyltransferase: Mtpbeta.
21. Hexanoyl-CoA <=> trans-Hex-2-enoyl-CoA. Hexanoyl-CoA + FAD <=> trans-Hex-2-enoyl-CoA + FADH2 (R04751, EC 1.3.3.6, 1.3.8.1, 1.3.8.5, 1.3.8.7). Catalysed by acyl-CoA oxidase: 123690829, Acox3, 123693776, 123693847, 123693852, 123694548, 123694871, 123704990; butyryl-CoA dehydrogenase: Arc42 (123700180); acyl-CoA dehydrogenase: Mcad; short-chain 2-methylacyl-CoA dehydrogenase: Acade (123696632).
22. trans-Hex-2-enoyl-CoA <=> (S)-Hydroxyhexanoyl-CoA. (S)-Hydroxyhexanoyl-CoA <=> trans-Hex-2-enoyl-CoA + H2O (R04749, EC 4.2.1.17). Catalysed by enoyl-CoA hydratase: Echs1; enoyl-CoA hydratase / long-chain 3-hydroxyacyl-CoA dehydrogenase: Mtpalpha.
23. (S)-Hydroxyhexanoyl-CoA <=> 3-Oxohexanoyl-CoA. (S)-Hydroxyhexanoyl-CoA + NAD+ <=> 3-Oxohexanoyl-CoA + NADH + H+ (R04748, EC 1.1.1.211, 1.1.1.35). Catalysed by 3-hydroxyacyl-CoA dehydrogenase: 123697929, 3HCD; enoyl-CoA hydratase / long-chain 3-hydroxyacyl-CoA dehydrogenase: Mtpalpha.
24. 3-Oxohexanoyl-CoA <=> Butanoyl-CoA + Acetyl-CoA. Acetyl-CoA + Butanoyl-CoA <=> CoA + 3-Oxohexanoyl-CoA (R01177, EC 2.3.1.16, 2.3.1.9). Catalysed by acetyl-CoA C-acetyltransferase: Acat1 (123697006), 123700077, 123700078; acetyl-CoA acyltransferase 2: 123699090, 123699091, yip2; acetyl-CoA acyltransferase: Mtpbeta.
25. Butanoyl-CoA <=> Crotonoyl-CoA. Butanoyl-CoA + FAD <=> FADH2 + Crotonoyl-CoA (R01175, EC 1.3.3.6, 1.3.8.1, 1.3.8.7). Catalysed by acyl-CoA oxidase: 123690829, Acox3, 123693776, 123693847, 123693852, 123694548, 123694871, 123704990; butyryl-CoA dehydrogenase: Arc42; acyl-CoA dehydrogenase: Mcad; short-chain 2-methylacyl-CoA dehydrogenase: Acade.
26. Crotonoyl-CoA <=> (S)-3-Hydroxybutanoyl-CoA. (S)-3-Hydroxybutanoyl-CoA <=> Crotonoyl-CoA + H2O (R03026, EC 4.2.1.17). Catalysed by enoyl-CoA hydratase: Echs1; enoyl-CoA hydratase / long-chain 3-hydroxyacyl-CoA dehydrogenase: Mtpalpha.
27. (S)-3-Hydroxybutanoyl-CoA <=> Acetoacetyl-CoA. (S)-3-Hydroxybutanoyl-CoA + NAD+ <=> Acetoacetyl-CoA + NADH + H+ (R01975, EC 1.1.1.35). Catalysed by 3-hydroxyacyl-CoA dehydrogenase: 123697929, 3HCD.
28. Acetoacetyl-CoA <=> Acetyl-CoA. 2 Acetyl-CoA <=> CoA + Acetoacetyl-CoA (R00238, EC 2.3.1.16, 2.3.1.9). Catalysed by acetyl-CoA C-acetyltransferase: Acat1, 123700077, 123700078; acetyl-CoA acyltransferase 2: 123699090, 123699091, yip2; acetyl-CoA acyltransferase: Mtpbeta.

[Fatty acid elongation in mitochondria (module M00085, complete in this genome)]
1. Acyl-CoA + Acetyl-CoA => 3-Oxoacyl-CoA. Acyl-CoA + Acetyl-CoA <=> CoA + 3-Oxoacyl-CoA (R00391, EC 2.3.1.16). Catalysed by acetyl-CoA acyltransferase 2: 123699090, 123699091, yip2; acetyl-CoA acyltransferase: Mtpbeta.
2. 3-Oxoacyl-CoA => (3S)-3-Hydroxyacyl-CoA. (3S)-3-Hydroxyacyl-CoA + NAD+ <=> 3-Oxoacyl-CoA + NADH + H+ (R01778, EC 1.1.1.211, 1.1.1.35). Catalysed by 3-hydroxyacyl-CoA dehydrogenase: 123697929, 3HCD; enoyl-CoA hydratase / long-chain 3-hydroxyacyl-CoA dehydrogenase: Mtpalpha.
3. (3S)-3-Hydroxyacyl-CoA => trans-2,3-Dehydroacyl-CoA. (3S)-3-Hydroxyacyl-CoA <=> trans-2,3-Dehydroacyl-CoA + H2O (R02685, EC 4.2.1.17). Catalysed by enoyl-CoA hydratase: Echs1; enoyl-CoA hydratase / long-chain 3-hydroxyacyl-CoA dehydrogenase: Mtpalpha.
4. trans-2,3-Dehydroacyl-CoA => Acyl-CoA. Acyl-CoA + NADP+ <=> trans-2,3-Dehydroacyl-CoA + NADPH + H+ (R07162, EC 1.3.1.38). Catalysed by mitochondrial enoyl-[acyl-carrier protein] reductase / trans-2-enoyl-CoA reductase: 123697864.
5. From the substrate of step 1: Butanoyl-CoA + Acetyl-CoA <=> 3-Oxohexanoyl-CoA. Reaction R01177 (Acat1, 123700077, 123700078, 123699090, 123699091, yip2, Mtpbeta), as in step 24 of module M00087.
6. 3-Oxohexanoyl-CoA <=> (S)-Hydroxyhexanoyl-CoA. Reaction R04748 (123697929, 3HCD, Mtpalpha), as in step 23 of module M00087.
7. (S)-Hydroxyhexanoyl-CoA <=> trans-Hex-2-enoyl-CoA. Reaction R04749 (Echs1, Mtpalpha), as in step 22 of module M00087.
8. trans-Hex-2-enoyl-CoA <=> Hexanoyl-CoA. trans-Hex-2-enoyl-CoA + NADPH + H+ <=> Hexanoyl-CoA + NADP+ (R06985, EC 1.3.1.38). Catalysed by mitochondrial enoyl-[acyl-carrier protein] reductase / trans-2-enoyl-CoA reductase: 123697864.
9. Hexanoyl-CoA + Acetyl-CoA <=> 3-Oxooctanoyl-CoA. Reaction R04747 (123699090, 123699091, yip2, Mtpbeta), as in step 20 of module M00087.
10. 3-Oxooctanoyl-CoA <=> (S)-3-Hydroxyoctanoyl-CoA. Reaction R04745 (123697929, 3HCD, Mtpalpha), as in step 19 of module M00087.
11. (S)-3-Hydroxyoctanoyl-CoA <=> trans-Oct-2-enoyl-CoA. Reaction R04746 (Echs1, Mtpalpha), as in step 18 of module M00087.
12. trans-Oct-2-enoyl-CoA <=> Octanoyl-CoA. Octanoyl-CoA + NADP+ <=> trans-Oct-2-enoyl-CoA + NADPH + H+ (R03776, EC 1.3.1.38). Catalysed by mitochondrial enoyl-[acyl-carrier protein] reductase / trans-2-enoyl-CoA reductase: 123697864.
13. Octanoyl-CoA + Acetyl-CoA <=> 3-Oxodecanoyl-CoA. Reaction R03778 (123699090, 123699091, yip2, Mtpbeta), as in step 16 of module M00087.
14. 3-Oxodecanoyl-CoA <=> (S)-Hydroxydecanoyl-CoA. Reaction R04743 (123697929, 3HCD, Mtpalpha), as in step 15 of module M00087.
15. (S)-Hydroxydecanoyl-CoA <=> trans-Dec-2-enoyl-CoA. Reaction R04744 (Echs1, Mtpalpha), as in step 14 of module M00087.
16. trans-Dec-2-enoyl-CoA <=> Decanoyl-CoA. Decanoyl-CoA + NADP+ <=> trans-Dec-2-enoyl-CoA + NADPH + H+ (R04753, EC 1.3.1.38). Catalysed by mitochondrial enoyl-[acyl-carrier protein] reductase / trans-2-enoyl-CoA reductase: 123697864.
17. Decanoyl-CoA + Acetyl-CoA <=> 3-Oxododecanoyl-CoA. Reaction R04742 (123699090, 123699091, yip2, Mtpbeta), as in step 12 of module M00087.
18. 3-Oxododecanoyl-CoA <=> (S)-3-Hydroxydodecanoyl-CoA. Reaction R04741 (123697929, 3HCD, Mtpalpha), as in step 11 of module M00087.
19. (S)-3-Hydroxydodecanoyl-CoA <=> 2-trans-Dodecenoyl-CoA. Reaction R04170 (Echs1, Mtpalpha), as in step 10 of module M00087.
20. 2-trans-Dodecenoyl-CoA <=> Lauroyl-CoA. Lauroyl-CoA + NADP+ <=> 2-trans-Dodecenoyl-CoA + NADPH + H+ (R03856, EC 1.3.1.38). Catalysed by mitochondrial enoyl-[acyl-carrier protein] reductase / trans-2-enoyl-CoA reductase: 123697864.
21. Lauroyl-CoA + Acetyl-CoA <=> 3-Oxotetradecanoyl-CoA. Reaction R03858 (123699090, 123699091, yip2, Mtpbeta), as in step 8 of module M00087.
22. 3-Oxotetradecanoyl-CoA <=> (S)-3-Hydroxytetradecanoyl-CoA. Reaction R04739 (123697929, 3HCD, Mtpalpha), as in step 7 of module M00087.
23. (S)-3-Hydroxytetradecanoyl-CoA <=> trans-Tetradec-2-enoyl-CoA. Reaction R04740 (Echs1, Mtpalpha), as in step 6 of module M00087.
24. trans-Tetradec-2-enoyl-CoA <=> Tetradecanoyl-CoA. Tetradecanoyl-CoA + NADP+ <=> trans-Tetradec-2-enoyl-CoA + NADPH + H+ (R03989, EC 1.3.1.38). Catalysed by mitochondrial enoyl-[acyl-carrier protein] reductase / trans-2-enoyl-CoA reductase: 123697864.
25. Tetradecanoyl-CoA + Acetyl-CoA <=> 3-Oxopalmitoyl-CoA. Reaction R03991 (123699090, 123699091, yip2, Mtpbeta), as in step 4 of module M00087.
26. 3-Oxopalmitoyl-CoA <=> (S)-3-Hydroxyhexadecanoyl-CoA. Reaction R04737 (123697929, 3HCD, Mtpalpha), as in step 3 of module M00087.
27. (S)-3-Hydroxyhexadecanoyl-CoA <=> trans-Hexadec-2-enoyl-CoA. Reaction R04738 (Echs1, Mtpalpha), as in step 2 of module M00087.
28. trans-Hexadec-2-enoyl-CoA <=> Palmitoyl-CoA. Palmitoyl-CoA + NADP+ <=> trans-Hexadec-2-enoyl-CoA + NADPH + H+ (R01278, EC 1.3.1.38). Catalysed by mitochondrial enoyl-[acyl-carrier protein] reductase / trans-2-enoyl-CoA reductase: 123697864.

[Citrate cycle (TCA cycle, Krebs cycle) (module M00009, complete in this genome)]
1. Acetyl-CoA + Oxaloacetate <=> Citrate. Citrate + CoA <=> Acetyl-CoA + H2O + Oxaloacetate (R00351, EC 2.3.3.1). Catalysed by citrate synthase: kdn (123705595).
2. Citrate <=> Isocitrate. Citrate <=> cis-Aconitate + H2O (R01325, EC 4.2.1.3). Catalysed by aconitate hydratase: mAcon1 (123695393), 123704643. Then: Isocitrate <=> cis-Aconitate + H2O (R01900, EC 4.2.1.3). Catalysed by aconitate hydratase: mAcon1, 123704643. Alternatively: Citrate <=> Isocitrate (R01324, EC 4.2.1.3). Catalysed by aconitate hydratase: mAcon1, 123704643.
3. Isocitrate <=> 2-Oxoglutarate. Isocitrate + NADP+ <=> Oxalosuccinate + NADPH + H+ (R01899, EC 1.1.1.42). Catalysed by isocitrate dehydrogenase: Idh (123691000), 123701798. Then: Oxalosuccinate <=> 2-Oxoglutarate + CO2 (R00268, EC 1.1.1.42). Catalysed by isocitrate dehydrogenase: Idh, 123701798. Alternatively: Isocitrate + NADP+ <=> 2-Oxoglutarate + CO2 + NADPH + H+ (R00267, EC 1.1.1.42). Catalysed by isocitrate dehydrogenase: Idh, 123701798. Alternatively: Isocitrate + NAD+ <=> 2-Oxoglutarate + CO2 + NADH + H+ (R00709, EC 1.1.1.41). Catalysed by isocitrate dehydrogenase (NAD+): Idh3a (123698765), Idh3b (123702944), Idh3g (123704412).
4. 2-Oxoglutarate + Enzyme N6-(lipoyl)lysine => [Dihydrolipoyllysine-residue succinyltransferase] S-succinyldihydrolipoyllysine. 2-Oxoglutarate + Thiamin diphosphate <=> 3-Carboxy-1-hydroxypropyl-ThPP + CO2 (R00621, EC 1.2.4.2). Catalysed by 2-oxoglutarate dehydrogenase E1 component: 123691157, Nc73EF (123692888). Then: 3-Carboxy-1-hydroxypropyl-ThPP + Enzyme N6-(lipoyl)lysine <=> [Dihydrolipoyllysine-residue succinyltransferase] S-succinyldihydrolipoyllysine + Thiamin diphosphate (R03316, EC 1.2.4.2). Catalysed by 2-oxoglutarate dehydrogenase E1 component: 123691157, Nc73EF. Alternatively: 2-Oxoglutarate + Enzyme N6-(lipoyl)lysine <=> [Dihydrolipoyllysine-residue succinyltransferase] S-succinyldihydrolipoyllysine + CO2 (R01700, EC 1.2.4.2). Catalysed by 2-oxoglutarate dehydrogenase E1 component: 123691157, Nc73EF.
5. [Dihydrolipoyllysine-residue succinyltransferase] S-succinyldihydrolipoyllysine => Succinyl-CoA + Enzyme N6-(dihydrolipoyl)lysine. Succinyl-CoA + Enzyme N6-(dihydrolipoyl)lysine <=> CoA + [Dihydrolipoyllysine-residue succinyltransferase] S-succinyldihydrolipoyllysine (R02570, EC 2.3.1.61). Catalysed by 2-oxoglutarate dehydrogenase E2 component (dihydrolipoamide succinyltransferase): 123699743, 123702326.
6. Enzyme N6-(dihydrolipoyl)lysine <=> Enzyme N6-(lipoyl)lysine. Enzyme N6-(dihydrolipoyl)lysine + NAD+ <=> Enzyme N6-(lipoyl)lysine + NADH + H+ (R07618, EC 1.8.1.4). Catalysed by dihydrolipoyl dehydrogenase: DLDH (123692349).
7. Succinyl-CoA <=> Succinate. GTP + Succinate + CoA <=> GDP + Orthophosphate + Succinyl-CoA (R00432, EC 6.2.1.4). Catalysed by succinyl-CoA synthetase alpha subunit: Scsalpha1 (123700701); succinyl-CoA synthetase beta subunit: ScsbetaG (123699483), ScsbetaA (123700992). Alternatively: ITP + Succinate + CoA <=> IDP + Orthophosphate + Succinyl-CoA (R00727, EC 6.2.1.4). Catalysed by succinyl-CoA synthetase alpha subunit: Scsalpha1; succinyl-CoA synthetase beta subunit: ScsbetaG, ScsbetaA.
8. Succinate <=> Fumarate. Quinone + Succinate <=> Hydroquinone + Fumarate (R02164, EC 1.3.5.1). Catalysed by succinate dehydrogenase (ubiquinone) flavoprotein subunit: SdhA (123697892), 123705582; succinate dehydrogenase (ubiquinone) iron-sulfur subunit: 123701158, SdhB (123702852); succinate dehydrogenase (ubiquinone) cytochrome b560 subunit: 123696649; succinate dehydrogenase (ubiquinone) membrane anchor subunit: SdhD (123699658).
9. Fumarate <=> (S)-Malate. (S)-Malate <=> Fumarate + H2O (R01082, EC 4.2.1.2). Catalysed by fumarate hydratase, class II: 123697275.
10. (S)-Malate <=> Oxaloacetate. (S)-Malate + NAD+ <=> Oxaloacetate + NADH + H+ (R00342, EC 1.1.1.37). Catalysed by malate dehydrogenase: Mdh1 (123693935); malate dehydrogenase: 123696316, Mdh2 (123700130).

[Pentose phosphate pathway (Pentose phosphate cycle) (module M00004, complete in this genome)]
1. beta-D-Glucose 6-phosphate <=> D-Glucono-1,5-lactone 6-phosphate. beta-D-Glucose 6-phosphate + NADP+ <=> D-Glucono-1,5-lactone 6-phosphate + NADPH + H+ (R02736, EC 1.1.1.363, 1.1.1.49). Catalysed by glucose-6-phosphate 1-dehydrogenase: Zw (123705879). Alternatively: beta-D-Glucose 6-phosphate + NAD+ <=> D-Glucono-1,5-lactone 6-phosphate + NADH + H+ (R10907, EC 1.1.1.363). Catalysed by glucose-6-phosphate 1-dehydrogenase: Zw.
2. D-Glucono-1,5-lactone 6-phosphate <=> 6-Phospho-D-gluconate. D-Glucono-1,5-lactone 6-phosphate + H2O <=> 6-Phospho-D-gluconate (R02035, EC 3.1.1.31). Catalysed by 6-phosphogluconolactonase: 6pgl (123703166).
3. 6-Phospho-D-gluconate <=> D-Ribulose 5-phosphate. 6-Phospho-D-gluconate + NADP+ <=> D-Ribulose 5-phosphate + CO2 + NADPH + H+ (R01528, EC 1.1.1.44). Catalysed by 6-phosphogluconate dehydrogenase: Pgd (123705083). Alternatively: 6-Phospho-D-gluconate + NAD+ <=> D-Ribulose 5-phosphate + CO2 + NADH + H+ (R10221, EC 1.1.1.343). Catalysed by 6-phosphogluconate dehydrogenase: Pgd.
4. D-Ribulose 5-phosphate <=> D-Xylulose 5-phosphate (R01529, EC 5.1.3.1). Catalysed by ribulose-phosphate 3-epimerase: Rpe (123693430).
5. From the product of step 3: D-Ribulose 5-phosphate <=> D-Ribose 5-phosphate. D-Ribose 5-phosphate <=> D-Ribulose 5-phosphate (R01056, EC 5.3.1.6). Catalysed by ribose 5-phosphate isomerase A: Rpi (123692066).
6. D-Ribose 5-phosphate + D-Xylulose 5-phosphate <=> Sedoheptulose 7-phosphate + D-Glyceraldehyde 3-phosphate. Sedoheptulose 7-phosphate + D-Glyceraldehyde 3-phosphate <=> D-Ribose 5-phosphate + D-Xylulose 5-phosphate (R01641, EC 2.2.1.1). Catalysed by transketolase: 123700985.
7. Sedoheptulose 7-phosphate + D-Glyceraldehyde 3-phosphate <=> D-Erythrose 4-phosphate + D-Fructose 6-phosphate (R08575, EC 2.2.1.2). Catalysed by transaldolase: Taldo (123692061).
8. D-Erythrose 4-phosphate + D-Xylulose 5-phosphate <=> D-Fructose 6-phosphate + D-Glyceraldehyde 3-phosphate. D-Fructose 6-phosphate + D-Glyceraldehyde 3-phosphate <=> D-Erythrose 4-phosphate + D-Xylulose 5-phosphate (R01067, EC 2.2.1.1). Catalysed by transketolase: 123700985.
9. D-Fructose 6-phosphate <=> alpha-D-Glucose 6-phosphate. alpha-D-Glucose 6-phosphate <=> D-Fructose 6-phosphate (R13199, EC 5.3.1.9). Catalysed by glucose-6-phosphate isomerase: Pgi (123701660).
10. alpha-D-Glucose 6-phosphate <=> beta-D-Glucose 6-phosphate (R02739, EC 5.1.3.15, 5.3.1.9). Catalysed by glucose-6-phosphate 1-epimerase: 123694554; glucose-6-phosphate isomerase: Pgi.

[Glycolysis (Embden-Meyerhof pathway), glucose => pyruvate (module M00001, complete in this genome)]
1. alpha-D-Glucose <=> alpha-D-Glucose 6-phosphate. ATP + alpha-D-Glucose <=> ADP + alpha-D-Glucose 6-phosphate (R01786, EC 2.7.1.1). Catalysed by hexokinase: Hex-A (123696913), 123703521. Alternatively: alpha-D-Glucose + ADP <=> alpha-D-Glucose 6-phosphate + AMP (R09085, EC 2.7.1.147). Catalysed by ADP-dependent glucokinase: 123697512.
2. alpha-D-Glucose 6-phosphate <=> D-Fructose 6-phosphate. Reaction R13199 (Pgi), as in step 9 of module M00004.
3. D-Fructose 6-phosphate <=> D-Fructose 1,6-bisphosphate. ATP + D-Fructose 6-phosphate <=> ADP + D-Fructose 1,6-bisphosphate (R00756, EC 2.7.1.11). Catalysed by 6-phosphofructokinase 1: Pfk (123697309).
4. D-Fructose 1,6-bisphosphate <=> Glycerone phosphate + D-Glyceraldehyde 3-phosphate (R01068, EC 4.1.2.13). Catalysed by fructose-bisphosphate aldolase, class I: 123700153, 123700155, 123700502.
5. Glycerone phosphate <=> D-Glyceraldehyde 3-phosphate. D-Glyceraldehyde 3-phosphate <=> Glycerone phosphate (R01015, EC 5.3.1.1). Catalysed by triosephosphate isomerase (TIM): Tpi (123705514).
